A KEGG organism pathway
Organism: Clostridium asparagiforme (Prokaryotes > Bacteria > Clostridia > Enterocloster) (part 4 of 5)
The steps and any description are KEGG's general ones. This genome's genes are matched to them by orthology.

## Further reactions
Sulfite <=> Hydrogen sulfide. Hydrogen sulfide + 3 NADP+ + 3 H2O <=> Sulfite + 3 NADPH + 3 H+ (R00858, EC 1.8.1.2). Catalysed by anaerobic sulfite reductase subunit C: asrC (NQ535_13275), asrC (NQ535_13570); anaerobic sulfite reductase subunit A: asrA (NQ535_13265), asrA (NQ535_13560); anaerobic sulfite reductase subunit B: asrB (NQ535_13270), asrB (NQ535_13565).
(S)-1-Pyrroline-5-carboxylate <=> L-Proline. L-Proline + NAD+ <=> (S)-1-Pyrroline-5-carboxylate + NADH + H+ (R01248, EC 1.5.1.2). Catalysed by pyrroline-5-carboxylate reductase: proC.
Chorismate <=> Prephenate (R01715, EC 5.4.99.5). Catalysed by chorismate mutase: NQ535_24250.
Phenylpyruvate <=> L-Phenylalanine. L-Phenylalanine + 2-Oxoglutarate <=> Phenylpyruvate + L-Glutamate (R00694, EC 2.6.1.1, 2.6.1.9). Catalysed by histidinol-phosphate aminotransferase: NQ535_13380; aspartate aminotransferase: NQ535_13375.
alpha-D-Glucose 6-phosphate <=> D-Glucose 1-phosphate. D-Glucose 1-phosphate <=> alpha-D-Glucose 6-phosphate (R00959, EC 5.4.2.2). Catalysed by phosphoglucomutase: NQ535_24730, NQ535_25085.
Benzyl alcohol <=> Benzaldehyde. Benzyl alcohol + NAD+ <=> Benzaldehyde + NADH + H+ (R01763, EC 1.1.1.90). Catalysed by aryl-alcohol dehydrogenase: NQ535_04490.
Digalacturonate <=> D-Galacturonate. Digalacturonate + H2O <=> 2 D-Galacturonate (R07413, EC 3.2.1.67). Catalysed by galacturan 1,4-alpha-galacturonidase: NQ535_15320.
L-Ornithine <=> D-Ornithine (R00672, EC 5.1.1.10). Catalysed by amino-acid racemase: NQ535_11610.
GDP-4-dehydro-6-deoxy-D-mannose <=> GDP-4-dehydro-3,6-dideoxy-alpha-D-mannose. GDP-4-dehydro-6-deoxy-D-mannose + L-Glutamate <=> GDP-4-dehydro-3,6-dideoxy-alpha-D-mannose + 2-Oxoglutarate + Ammonia (R11409, EC 4.2.1.168). Catalysed by GDP-4-dehydro-6-deoxy-alpha-D-mannose 3-dehydratase: NQ535_24820.
UDP-alpha-D-galactose <=> UDP-alpha-D-galactofuranose (R00505, EC 5.4.99.9). Catalysed by UDP-galactopyranose mutase: glf (NQ535_03405).
Ubiquinone + NADH + H+ => Ubiquinol + NAD+. Ubiquinone + NADH + H+ + 4 H+ <=> Ubiquinol + NAD+ + 4 H+ (R11945, EC 7.1.1.2). Catalysed by NADH-quinone oxidoreductase subunit F: NQ535_07100.
D-Ribose 5-phosphate <=> 5-Phospho-alpha-D-ribose 1-diphosphate. ATP + D-Ribose 5-phosphate <=> AMP + 5-Phospho-alpha-D-ribose 1-diphosphate (R01049, EC 2.7.6.1). Catalysed by ribose-phosphate pyrophosphokinase: NQ535_14675, NQ535_23545.
2-Oxoadipate <=> Glutaryl-CoA. 2-Oxoadipate + CoA + NAD+ <=> Glutaryl-CoA + CO2 + NADH + H+ (R01933, EC 1.2.1.-). Catalysed by dihydrolipoyl dehydrogenase: lpdA.
Malonyl-[acyl-carrier protein] + Hexadecanoyl-[acp] <=> 3-Oxostearoyl-[acp]. Hexadecanoyl-[acp] + Malonyl-[acyl-carrier protein] <=> 3-Oxostearoyl-[acp] + Acyl-carrier protein + CO2 (R07762, EC 2.3.1.179). Catalysed by 3-oxoacyl-[acyl-carrier-protein] synthase II: fabF.
3-Oxostearoyl-[acp] <=> (3R)-3-Hydroxyoctadecanoyl-[acyl-carrier protein]. 3-Oxostearoyl-[acp] + NADPH + H+ <=> (3R)-3-Hydroxyoctadecanoyl-[acyl-carrier protein] + NADP+ (R07763, EC 1.1.1.100). Catalysed by 3-oxoacyl-[acyl-carrier protein] reductase: NQ535_02720, NQ535_24285, fabG.
(3R)-3-Hydroxyoctadecanoyl-[acyl-carrier protein] <=> (2E)-Octadecenoyl-[acp]. (3R)-3-Hydroxyoctadecanoyl-[acyl-carrier protein] <=> (2E)-Octadecenoyl-[acp] + H2O (R07764, EC 2.3.1.-, 4.2.1.-). Catalysed by 3-hydroxyacyl-[acyl-carrier-protein] dehydratase: fabZ.
(2E)-Octadecenoyl-[acp] <=> Octadecanoyl-[acyl-carrier protein]. (2E)-Octadecenoyl-[acp] + NADH + H+ <=> Octadecanoyl-[acyl-carrier protein] + NAD+ (R07765, EC 1.3.1.9). Catalysed by enoyl-[acyl-carrier protein] reductase II: fabK.
CoA <=> Acyl-carrier protein. CoA + Apo-[acyl-carrier protein] <=> Adenosine 3',5'-bisphosphate + Acyl-carrier protein (R01625, EC 2.7.8.7). Catalysed by holo-[acyl-carrier protein] synthase: acpS (NQ535_14390).
Propanoyl-CoA <=> Propanoyl phosphate. Propanoyl-CoA + Orthophosphate <=> Propanoyl phosphate + CoA (R00921, EC 2.3.1.8). Catalysed by putative phosphotransacetylase: NQ535_20200.
Fumarate <=> L-Aspartate. L-Aspartate <=> Fumarate + Ammonia (R00490, EC 4.3.1.1). Catalysed by aspartate ammonia-lyase: NQ535_00225.
L-Glutamate <=> L-Glutamine. L-Glutamine + H2O <=> L-Glutamate + Ammonia (R00256, EC 6.3.5.5). Catalysed by carbamoyl-phosphate synthase large subunit: carB; carbamoyl-phosphate synthase small subunit: NQ535_21990.
2-Oxoglutarate <=> L-Glutamate. 2 L-Glutamate + NADP+ <=> L-Glutamine + 2-Oxoglutarate + NADPH + H+ (R00114, EC 1.4.1.13). Catalysed by glutamate synthase (NADPH) small chain: NQ535_15720, NQ535_20775, gltA.
(4R)-4-Hydroxy-2-oxoglutarate <=> L-erythro-4-Hydroxyglutamate. L-erythro-4-Hydroxyglutamate + 2-Oxoglutarate <=> (4R)-4-Hydroxy-2-oxoglutarate + L-Glutamate (R05052, EC 2.6.1.1). Catalysed by aspartate aminotransferase: NQ535_13375.
(4R)-4-Hydroxy-2-oxoglutarate <=> L-erythro-4-Hydroxyglutamate. D-Aspartate + (4R)-4-Hydroxy-2-oxoglutarate <=> Oxaloacetate + L-erythro-4-Hydroxyglutamate (R05053, EC 2.6.1.21). Catalysed by D-alanine transaminase: NQ535_07935.
Pyridoxine <=> Pyridoxine phosphate. ATP + Pyridoxine <=> ADP + Pyridoxine phosphate (R01909, EC 2.7.1.35). Catalysed by pyridoxine kinase: NQ535_16590.
Glycine <=> L-2-Amino-3-oxobutanoic acid. Acetyl-CoA + Glycine <=> CoA + L-2-Amino-3-oxobutanoic acid (R00371, EC 2.3.1.29). Catalysed by glycine C-acetyltransferase: NQ535_09985.
Glycine <=> L-Threonine. L-Threonine <=> Glycine + Acetaldehyde (R00751, EC 4.1.2.48). Catalysed by threonine aldolase: NQ535_09175, NQ535_09320.
L-Threonine <=> L-2-Amino-3-oxobutanoic acid. L-Threonine + NAD+ <=> L-2-Amino-3-oxobutanoic acid + NADH + H+ (R01465, EC 1.1.1.103). Catalysed by threonine 3-dehydrogenase: tdh (NQ535_09990).
Ammonia <=> Hydroxylamine. Ammonia + NAD+ + H2O <=> Hydroxylamine + NADH + H+ (R00143, EC 1.7.99.1). Catalysed by hydroxylamine reductase: hcp (NQ535_07605).
Ammonia <=> Carbamoyl phosphate. ATP + Ammonia + HCO3- <=> ADP + Carbamoyl phosphate + H2O (R00150, EC 2.7.2.2). Catalysed by carbamate kinase: arcC (NQ535_02675), arcC (NQ535_07365), arcC (NQ535_08495), arcC (NQ535_18355), arcC (NQ535_20415), NQ535_21970.
Carbamoyl phosphate + Oxamate <=> Oxalureate. Carbamoyl phosphate + Oxamate <=> Orthophosphate + Oxalureate (R02937, EC 2.1.3.5). Catalysed by oxamate carbamoyltransferase subunit AllF: fdrA (NQ535_07350).
Acetate <=> Acetyl-CoA. ATP + Acetate + CoA <=> ADP + Acetyl-CoA + Orthophosphate (R00229, EC 6.2.1.13). Catalysed by acetate---CoA ligase (ADP-forming): NQ535_04555.
Acetaldehyde <=> Phosphonoacetaldehyde. Phosphonoacetaldehyde + H2O <=> Acetaldehyde + Orthophosphate (R00747, EC 3.11.1.1). Catalysed by phosphonoacetaldehyde hydrolase: NQ535_20810.
(S)-Lactate <=> (R)-Lactate (R01450, EC 5.1.2.1). Catalysed by lactate racemase: larA (NQ535_18305), larA (NQ535_22360), larA (NQ535_28170).
Acetyl phosphate <=> Acetate. Acetyl phosphate + H2O <=> Acetate + Orthophosphate (R00317, EC 3.6.1.7). Catalysed by acylphosphatase: NQ535_18480.
Pyruvate <=> Acetyl-CoA. Acetyl-CoA + Formate <=> CoA + Pyruvate (R00212, EC 2.3.1.54). Catalysed by formate C-acetyltransferase: pflB (NQ535_01955).
Pyruvate <=> (S)-Lactate. (S)-Lactate + NAD+ <=> Pyruvate + NADH + H+ (R00703, EC 1.1.1.27). Catalysed by L-lactate dehydrogenase: NQ535_21795.
Pyruvate <=> L-Cysteine. L-Cysteine + H2O <=> Hydrogen sulfide + Pyruvate + Ammonia (R00782, EC 4.4.1.13). Catalysed by cysteine-S-conjugate beta-lyase: NQ535_01780, NQ535_02115, NQ535_02575, NQ535_10465, NQ535_12040, NQ535_17650, NQ535_18820, NQ535_21900, NQ535_22850, NQ535_27865, NQ535_27960, NQ535_28265.
L-Cystine <=> Thiocysteine. L-Cystine + H2O <=> Pyruvate + Ammonia + Thiocysteine (R02408, EC 4.4.1.13). Catalysed by cysteine-S-conjugate beta-lyase: NQ535_01780, NQ535_02115, NQ535_02575, NQ535_10465, NQ535_12040, NQ535_17650, NQ535_18820, NQ535_21900, NQ535_22850, NQ535_27865, NQ535_27960, NQ535_28265.
L-Cysteate <=> 3-Sulfopyruvate. L-Cysteate + 2-Oxoglutarate <=> 3-Sulfopyruvate + L-Glutamate (R02433, EC 2.6.1.1). Catalysed by aspartate aminotransferase: NQ535_13375.
Pyruvate <=> D-Alanine. D-Alanine + 2-Oxoglutarate <=> Pyruvate + D-Glutamate (R01148, EC 2.6.1.21). Catalysed by D-alanine transaminase: NQ535_07935.
D-Alanine <=> D-Alanyl-D-alanine. ATP + 2 D-Alanine <=> ADP + Orthophosphate + D-Alanyl-D-alanine (R01150, EC 6.3.2.4). Catalysed by D-alanine-D-alanine ligase: NQ535_04430.
Pyruvate <=> D-Alanine. D-Amino acid + Pyruvate <=> 2-Oxo acid + D-Alanine (R01344, EC 2.6.1.21). Catalysed by D-alanine transaminase: NQ535_07935.
L-Cysteine <=> D-Cysteine (R00903, EC 5.1.1.10). Catalysed by amino-acid racemase: NQ535_11610.
3-Sulfinylpyruvate <=> 3-Sulfino-L-alanine. 3-Sulfino-L-alanine + 2-Oxoglutarate <=> 3-Sulfinylpyruvate + L-Glutamate (R02619, EC 2.6.1.1). Catalysed by aspartate aminotransferase: NQ535_13375.
L-Cysteine + [Enzyme]-cysteine <=> [Enzyme]-S-sulfanylcysteine. [Enzyme]-cysteine + L-Cysteine <=> [Enzyme]-S-sulfanylcysteine + L-Alanine (R07460, EC 2.8.1.7). Catalysed by cysteine desulfurase: nifS (NQ535_20660), NQ535_22525.
Mercaptopyruvate <=> L-Cysteine. L-Cysteine + 2-Oxoglutarate <=> Mercaptopyruvate + Glutamate (R00896, EC 2.6.1.1). Catalysed by aspartate aminotransferase: NQ535_13375.
Methylglyoxal <=> Hydroxyacetone. Methylglyoxal + NADH + H+ <=> Hydroxyacetone + NAD+ (R10718, EC 1.1.1.-). Catalysed by methylglyoxal reductase: NQ535_25475.
Phosphoenolpyruvate <=> Pyruvate. Nucleoside triphosphate + Pyruvate <=> NDP + Phosphoenolpyruvate (R02320, EC 2.7.1.40). Catalysed by pyruvate kinase: pyk.
Oxaloacetate <=> Pyruvate. Oxaloacetate + 2 Sodium cation <=> Pyruvate + CO2 + 2 Sodium cation (R12212, EC 7.2.4.2). Catalysed by oxaloacetate decarboxylase (Na+ extruding) subunit alpha: NQ535_04775; carboxybiotin decarboxylase: NQ535_04770, NQ535_11670.
L-Threonine O-3-phosphate <=> D-1-Aminopropan-2-ol O-phosphate. L-Threonine O-3-phosphate <=> D-1-Aminopropan-2-ol O-phosphate + CO2 (R06530, EC 4.1.1.81). Catalysed by threonine-phosphate decarboxylase: cobD (NQ535_14025).
Glyoxylate <=> Glycolate. Glycolate + NAD+ <=> Glyoxylate + NADH + H+ (R00717, EC 1.1.1.29). Catalysed by glycerate dehydrogenase: NQ535_18885, NQ535_20750, NQ535_27810.
2-Oxoglutarate <=> Succinyl-CoA. 2-Oxoglutarate + CoA + NAD+ <=> Succinyl-CoA + CO2 + NADH + H+ (R08549, EC 1.2.1.105). Catalysed by dihydrolipoyl dehydrogenase: lpdA.
L-Glutamine <=> D-Glutamine (R00579, EC 5.1.1.10). Catalysed by amino-acid racemase: NQ535_11610.
5'-Methylthioadenosine <=> 5'-S-Methyl-5'-thioinosine. 5'-Methylthioadenosine + H2O <=> 5'-S-Methyl-5'-thioinosine + Ammonia (R09660, EC 3.5.4.31). Catalysed by 5-methylthioadenosine/S-adenosylhomocysteine deaminase: NQ535_25800.
Succinate semialdehyde <=> 2,4-Dihydroxyhept-2-enedioate. Succinate semialdehyde + Pyruvate <=> 2,4-Dihydroxyhept-2-enedioate (R01647, EC 4.1.2.52). Catalysed by 4-hydroxy-2-oxoheptanedioate aldolase: NQ535_06185.
(S)-3-Hydroxyisobutyrate <=> (S)-Methylmalonate semialdehyde. (S)-3-Hydroxyisobutyrate + NAD+ <=> (S)-Methylmalonate semialdehyde + NADH + H+ (R05066, EC 1.1.1.31). Catalysed by 3-hydroxyisobutyrate dehydrogenase: NQ535_26625.
D-Phenylalanine <=> Phenylpyruvate. D-Phenylalanine + 2-Oxoglutarate <=> Phenylpyruvate + D-Glutamate (R01582, EC 2.6.1.21). Catalysed by D-alanine transaminase: NQ535_07935.
2-Phenylacetamide <=> Phenylacetic acid. 2-Phenylacetamide + H2O <=> Phenylacetic acid + Ammonia (R02540, EC 3.5.1.4). Catalysed by amidase: NQ535_25340.
4-Hydroxy-3-methoxy-benzaldehyde <=> Vanillate. 4-Hydroxy-3-methoxy-benzaldehyde + NAD+ + H2O <=> Vanillate + NADH + H+ (R05699, EC 1.2.1.67). Catalysed by vanillin dehydrogenase: NQ535_04485.
Glycerone phosphate <=> Methylglyoxal. Glycerone phosphate <=> Methylglyoxal + Orthophosphate (R01016, EC 4.2.3.3). Catalysed by methylglyoxal synthase: mgsA (NQ535_15840), NQ535_26320.
D-Fructose 6-phosphate <=> D-Fructose 1,6-bisphosphate. Diphosphate + D-Fructose 6-phosphate <=> Orthophosphate + D-Fructose 1,6-bisphosphate (R00764, EC 2.7.1.90). Catalysed by ATP-dependent phosphofructokinase / diphosphate-dependent phosphofructokinase: NQ535_08935, NQ535_27460.
GTP <=> Guanosine 3'-diphosphate 5'-triphosphate. ATP + GTP <=> AMP + Guanosine 3'-diphosphate 5'-triphosphate (R00429, EC 2.7.6.5). Catalysed by GTP diphosphokinase / guanosine-3',5'-bis(diphosphate) 3'-diphosphatase: NQ535_00820; GTP pyrophosphokinase: NQ535_09790, NQ535_23055, NQ535_26575.
Guanosine 3',5'-bis(diphosphate) <=> GDP. Guanosine 3',5'-bis(diphosphate) + H2O <=> GDP + Diphosphate (R00336, EC 3.1.7.2). Catalysed by GTP diphosphokinase / guanosine-3',5'-bis(diphosphate) 3'-diphosphatase: NQ535_00820.
GDP <=> GTP. GTP + Pyruvate <=> GDP + Phosphoenolpyruvate (R00430, EC 2.7.1.40). Catalysed by pyruvate kinase: pyk.
GTP <=> 3',5'-Cyclic GMP. GTP <=> 3',5'-Cyclic GMP + Diphosphate (R00434, EC 4.6.1.1). Catalysed by adenylate cyclase: NQ535_14085.
Guanine <=> GMP. GMP + Diphosphate <=> Guanine + 5-Phospho-alpha-D-ribose 1-diphosphate (R01229, EC 2.4.2.22, 2.4.2.8). Catalysed by hypoxanthine phosphoribosyltransferase: hpt (NQ535_27135); xanthine phosphoribosyltransferase: NQ535_25410.
Xanthine <=> Xanthosine 5'-phosphate. Xanthosine 5'-phosphate + Diphosphate <=> Xanthine + 5-Phospho-alpha-D-ribose 1-diphosphate (R02142, EC 2.4.2.22, 2.4.2.8). Catalysed by hypoxanthine phosphoribosyltransferase: hpt; xanthine phosphoribosyltransferase: NQ535_25410.
Xanthosine <=> Xanthine. Xanthosine + Orthophosphate <=> Xanthine + alpha-D-Ribose 1-phosphate (R02297, EC 2.4.2.1). Catalysed by purine-nucleoside phosphorylase: NQ535_26235; purine-nucleoside phosphorylase: deoD.
dGTP <=> dGMP. dGTP + H2O <=> dGMP + Diphosphate (R01855, EC 3.6.1.-). Catalysed by XTP/dITP diphosphohydrolase: rdgB (NQ535_23110).
dGTP <=> Deoxyguanosine. dGTP + H2O <=> Deoxyguanosine + Triphosphate (R01856, EC 3.1.5.1). Catalysed by dGTPase: NQ535_17690.
Deoxyguanosine <=> Guanine. Deoxyguanosine + Orthophosphate <=> Guanine + 2-Deoxy-D-ribose 1-phosphate (R01969, EC 2.4.2.1). Catalysed by purine-nucleoside phosphorylase: NQ535_26235; purine-nucleoside phosphorylase: deoD.
GTP <=> dGTP. GTP + Formate <=> dGTP + CO2 + H2O (R11633, EC 1.1.98.6). Catalysed by ribonucleoside-triphosphate reductase (formate): NQ535_16055, NQ535_21555, nrdD (NQ535_21605).
Dihydrofolate <=> Folate. Dihydrofolate + NAD+ <=> Folate + NADH + H+ (R02235, EC 1.5.1.3). Catalysed by dihydrofolate reductase: NQ535_21515.
Folate <=> Tetrahydrofolate. Tetrahydrofolate + 2 NAD+ <=> Folate + 2 NADH + 2 H+ (R00937, EC 1.5.1.3). Catalysed by dihydrofolate reductase: NQ535_21515.
Tetrahydrofolate <=> 10-Formyltetrahydrofolate. L-Methionyl-tRNA + 10-Formyltetrahydrofolate <=> Tetrahydrofolate + N-Formylmethionyl-tRNA (R03940, EC 2.1.2.9). Catalysed by methionyl-tRNA formyltransferase: fmt (NQ535_16640).
Tetrahydrofolate <=> 5,10-Methenyltetrahydrofolate. 5'-Phosphoribosylglycinamide + 5,10-Methenyltetrahydrofolate + H2O <=> 5'-Phosphoribosyl-N-formylglycinamide + Tetrahydrofolate (R04326, EC 2.1.2.2). Catalysed by phosphoribosylglycinamide formyltransferase 1: purN.
Folate <=> Tetrahydrofolate. Tetrahydrofolate + 2 NADP+ <=> Folate + 2 NADPH + 2 H+ (R00940, EC 1.5.1.3). Catalysed by dihydrofolate reductase: NQ535_21515.
Dihydrofolate <=> Folate. Dihydrofolate + NADP+ <=> Folate + NADPH + H+ (R02236, EC 1.5.1.3). Catalysed by dihydrofolate reductase: NQ535_21515.
L-Methionine <=> Methanethiol. O-Acetyl-L-homoserine + Methanethiol <=> L-Methionine + Acetate (R00651, EC 2.5.1.49). Catalysed by O-acetylhomoserine (thiol)-lyase: NQ535_00235, NQ535_17000.
Adenosine <=> Adenine. Adenosine + Orthophosphate <=> Adenine + alpha-D-Ribose 1-phosphate (R01561, EC 2.4.2.1). Catalysed by purine-nucleoside phosphorylase: NQ535_26235; purine-nucleoside phosphorylase: deoD.
AMP <=> Adenine. AMP + Diphosphate <=> Adenine + 5-Phospho-alpha-D-ribose 1-diphosphate (R00190, EC 2.4.2.7). Catalysed by adenine phosphoribosyltransferase: NQ535_00805.
ATP <=> 3',5'-Cyclic AMP. ATP <=> 3',5'-Cyclic AMP + Diphosphate (R00089, EC 4.6.1.1). Catalysed by adenylate cyclase: NQ535_14085.
dATP <=> dADP. dATP + Pyruvate <=> dADP + Phosphoenolpyruvate (R01138, EC 2.7.1.40). Catalysed by pyruvate kinase: pyk.
dADP <=> dAMP. ATP + dAMP <=> ADP + dADP (R01547, EC 2.7.4.3). Catalysed by adenylate kinase: NQ535_24430.
Deoxyadenosine <=> Adenine. Deoxyadenosine + Orthophosphate <=> Adenine + 2-Deoxy-D-ribose 1-phosphate (R02557, EC 2.4.2.1). Catalysed by purine-nucleoside phosphorylase: NQ535_26235; purine-nucleoside phosphorylase: deoD.
ATP <=> dATP. ATP + Formate <=> dATP + CO2 + H2O (R11634, EC 1.1.98.6). Catalysed by ribonucleoside-triphosphate reductase (formate): NQ535_16055, NQ535_21555, nrdD.
Sulfite <=> Hydrogen sulfide. Sulfite + 3 NADH + 3 H+ <=> Hydrogen sulfide + 3 NAD+ + 3 H2O (R10146). Catalysed by anaerobic sulfite reductase subunit C: asrC; anaerobic sulfite reductase subunit A: asrA; anaerobic sulfite reductase subunit B: asrB.
1-(5'-Phosphoribosyl)-5-amino-4-imidazolecarboxamide <=> 5-Amino-4-imidazolecarboxyamide. 1-(5'-Phosphoribosyl)-5-amino-4-imidazolecarboxamide + Diphosphate <=> 5-Amino-4-imidazolecarboxyamide + 5-Phospho-alpha-D-ribose 1-diphosphate (R04378, EC 2.4.2.7). Catalysed by adenine phosphoribosyltransferase: NQ535_00805.
Hypoxanthine <=> Adenine. Adenine + H2O <=> Hypoxanthine + Ammonia (R01244, EC 3.5.4.2). Catalysed by adenine deaminase: NQ535_00050, ade (NQ535_26520).
Hypoxanthine <=> Deoxyinosine. Deoxyinosine + Orthophosphate <=> Hypoxanthine + 2-Deoxy-D-ribose 1-phosphate (R02748, EC 2.4.2.1). Catalysed by purine-nucleoside phosphorylase: NQ535_26235; purine-nucleoside phosphorylase: deoD.
IMP <=> Hypoxanthine. IMP + Diphosphate <=> Hypoxanthine + 5-Phospho-alpha-D-ribose 1-diphosphate (R01132, EC 2.4.2.8). Catalysed by hypoxanthine phosphoribosyltransferase: hpt.
Dimethylallyl diphosphate <=> tRNA containing 6-isopentenyladenosine. Dimethylallyl diphosphate + tRNA adenine <=> Diphosphate + tRNA containing 6-isopentenyladenosine (R01122, EC 2.5.1.75). Catalysed by tRNA dimethylallyltransferase: miaA (NQ535_15785).
2-Oxobutanoate <=> Propanoyl-CoA. 2-Oxobutanoate + CoA <=> Propanoyl-CoA + Formate (R06987, EC 2.3.1.54). Catalysed by formate C-acetyltransferase: pflB.
D-Fructose <=> D-Fructose 6-phosphate. ATP + D-Fructose <=> ADP + D-Fructose 6-phosphate (R00760, EC 2.7.1.4). Catalysed by fructokinase: NQ535_14870.
D-Fructose 1-phosphate <=> Glycerone phosphate. D-Fructose 1-phosphate <=> Glycerone phosphate + D-Glyceraldehyde (R02568, EC 4.1.2.13). Catalysed by fructose-bisphosphate aldolase, class II: fba, NQ535_04945, NQ535_09720.
D-Fructose 1-phosphate <=> D-Fructose 1,6-bisphosphate. ATP + D-Fructose 1-phosphate <=> ADP + D-Fructose 1,6-bisphosphate (R13203, EC 2.7.1.56). Catalysed by 1-phosphofructokinase: pfkB (NQ535_21940).
D-Mannose <=> D-Mannose 6-phosphate. Protein N(pi)-phospho-L-histidine + D-Mannose <=> Protein histidine + D-Mannose 6-phosphate (R02630, EC 2.7.1.191). Catalysed by mannose PTS system EIIA component: NQ535_13655; mannose PTS system EIIAB component: NQ535_26470; mannose PTS system EIIC component: NQ535_06090, NQ535_11185, NQ535_13640; mannose PTS system EIID component: NQ535_06095, NQ535_13645.
D-Fructose <=> D-Fructose 1-phosphate. Protein N(pi)-phospho-L-histidine + D-Fructose <=> Protein histidine + D-Fructose 1-phosphate (R03232, EC 2.7.1.202). Catalysed by fructose PTS system EIIA component: NQ535_14440; fructose PTS system EIIBC or EIIC component: NQ535_11460, NQ535_21935.
alpha-D-Glucose <=> beta-D-Glucose (R01602, EC 5.1.3.3). Catalysed by aldose 1-epimerase: NQ535_05430, NQ535_15360.
beta-D-Glucose <=> beta-D-Glucose 6-phosphate. ATP + beta-D-Glucose <=> ADP + beta-D-Glucose 6-phosphate (R01600, EC 2.7.1.2). Catalysed by glucokinase: NQ535_02305, NQ535_19930.
alpha-D-Glucose 6-phosphate <=> alpha-D-Glucose. Protein N(pi)-phospho-L-histidine + D-Glucose <=> Protein histidine + alpha-D-Glucose 6-phosphate (R02738, EC 2.7.1.199). Catalysed by sugar PTS system EIIA component: NQ535_02235, NQ535_05690; maltose/glucose PTS system EIICB component: NQ535_05680; glucose PTS system EIICBA or EIICB component: NQ535_13610.
CTP <=> CMP. CTP + H2O <=> CMP + Diphosphate (R00515, EC 3.6.1.-). Catalysed by nucleoside triphosphate pyrophosphatase: NQ535_21015.
Cytidine <=> Uridine. Cytidine + H2O <=> Uridine + Ammonia (R01878, EC 3.5.4.5). Catalysed by cytidine deaminase: NQ535_11115.
CMP <=> Cytidine. ATP + Cytidine <=> ADP + CMP (R00513, EC 2.7.1.48). Catalysed by uridine kinase: NQ535_17665, udk (NQ535_25395).
CMP <=> Cytidine. UTP + Cytidine <=> UDP + CMP (R00516). Catalysed by uridine kinase: NQ535_17665, udk.
CMP <=> Cytidine. GTP + Cytidine <=> GDP + CMP (R00517, EC 2.7.1.48). Catalysed by uridine kinase: NQ535_17665, udk.
CMP <=> Cytidine. dATP + Cytidine <=> dADP + CMP (R01548). Catalysed by uridine kinase: NQ535_17665, udk.
CMP <=> Cytidine. dGTP + Cytidine <=> dGDP + CMP (R02091). Catalysed by uridine kinase: NQ535_17665, udk.
CMP <=> Cytidine. dCTP + Cytidine <=> dCDP + CMP (R02371). Catalysed by uridine kinase: NQ535_17665, udk.
CMP <=> Cytidine. dUTP + Cytidine <=> dUDP + CMP (R02372). Catalysed by uridine kinase: NQ535_17665, udk.
CDP <=> CMP. ATP + CMP <=> ADP + CDP (R00512, EC 2.7.4.25). Catalysed by CMP/dCMP kinase: cmk (NQ535_13940).
dCTP <=> dUTP. dCTP + H2O <=> dUTP + Ammonia (R02325, EC 3.5.4.13). Catalysed by dCTP deaminase: dcd (NQ535_07695).
dUMP <=> dCMP. dCMP + H2O <=> dUMP + Ammonia (R01663, EC 3.5.4.12). Catalysed by dCMP deaminase: NQ535_25210.
dUTP <=> UTP. UTP + Formate <=> dUTP + CO2 + H2O (R11635, EC 1.1.98.6). Catalysed by ribonucleoside-triphosphate reductase (formate): NQ535_16055, NQ535_21555, nrdD.
CTP <=> dCTP. CTP + Formate <=> dCTP + CO2 + H2O (R11636, EC 1.1.98.6). Catalysed by ribonucleoside-triphosphate reductase (formate): NQ535_16055, NQ535_21555, nrdD.
Glutaconyl-1-CoA <=> Crotonoyl-CoA. Glutaconyl-1-CoA <=> Crotonoyl-CoA + CO2 (R03028, EC 1.3.8.6, 7.2.4.5). Catalysed by carboxybiotin decarboxylase: NQ535_04770, NQ535_11670.
D-Lysine <=> 6-Amino-2-oxohexanoate. D-Lysine + 2-Oxo acid <=> 6-Amino-2-oxohexanoate + D-Amino acid (R02851, EC 2.6.1.21). Catalysed by D-alanine transaminase: NQ535_07935.
L-Serine <=> D-Serine (R00589, EC 5.1.1.10). Catalysed by amino-acid racemase: NQ535_11610.
L-Serine <=> Dehydroalanine. L-Serine <=> Dehydroalanine + H2O (R00590, EC 4.3.1.17). Catalysed by L-serine dehydratase: sdaAB, sdaAA.
L-Serine <=> 5,10-Methylenetetrahydromethanopterin. L-Serine + 5,6,7,8-Tetrahydromethanopterin <=> 5,10-Methylenetetrahydromethanopterin + Glycine + H2O (R09099, EC 2.1.2.1). Catalysed by glycine hydroxymethyltransferase: NQ535_05165.
D-Glycerate <=> 2-Hydroxy-3-oxopropanoate. D-Glycerate + NAD+ <=> 2-Hydroxy-3-oxopropanoate + NADH + H+ (R01745, EC 1.1.1.60). Catalysed by 2-hydroxy-3-oxopropionate reductase: garR (NQ535_17625).
D-Glycerate <=> 2-Hydroxy-3-oxopropanoate. D-Glycerate + NADP+ <=> 2-Hydroxy-3-oxopropanoate + NADPH + H+ (R01747, EC 1.1.1.60). Catalysed by 2-hydroxy-3-oxopropionate reductase: garR.
Chitobiose <=> N-Acetyl-D-glucosamine. Chitobiose + H2O <=> 2 N-Acetyl-D-glucosamine (R00022, EC 3.2.1.52). Catalysed by beta-N-acetylhexosaminidase: NQ535_20315.
Hydroxyproline <=> L-1-Pyrroline-3-hydroxy-5-carboxylate. Hydroxyproline + NAD+ <=> L-1-Pyrroline-3-hydroxy-5-carboxylate + NADH + H+ (R03291, EC 1.5.1.2). Catalysed by pyrroline-5-carboxylate reductase: proC.
Hydroxyproline <=> L-1-Pyrroline-3-hydroxy-5-carboxylate. Hydroxyproline + NADP+ <=> L-1-Pyrroline-3-hydroxy-5-carboxylate + NADPH + H+ (R03293, EC 1.5.1.2). Catalysed by pyrroline-5-carboxylate reductase: proC.
alpha-D-Ribose 1-phosphate <=> D-Ribose 5-phosphate (R01057, EC 5.4.2.2, 5.4.2.7). Catalysed by phosphoglucomutase: NQ535_24730, NQ535_25085; phosphopentomutase: NQ535_07755.
UMP <=> UTP. UTP + H2O <=> UMP + Diphosphate (R00662, EC 3.6.1.-). Catalysed by nucleoside triphosphate pyrophosphatase: NQ535_21015.
UMP <=> Uracil. UMP + Diphosphate <=> Uracil + 5-Phospho-alpha-D-ribose 1-diphosphate (R00966, EC 2.4.2.9). Catalysed by uracil phosphoribosyltransferase: upp (NQ535_15375).
UMP <=> Uridine. UTP + Uridine <=> UDP + UMP (R00967). Catalysed by uridine kinase: NQ535_17665, udk.
UMP <=> Uridine. GTP + Uridine <=> GDP + UMP (R00968, EC 2.7.1.48). Catalysed by uridine kinase: NQ535_17665, udk.
UMP <=> Uridine. ITP + Uridine <=> IDP + UMP (R00970). Catalysed by uridine kinase: NQ535_17665, udk.
UMP <=> Uridine. dGTP + Uridine <=> dGDP + UMP (R01880). Catalysed by uridine kinase: NQ535_17665, udk.
UMP <=> Uridine. dTTP + Uridine <=> dTDP + UMP (R02097). Catalysed by uridine kinase: NQ535_17665, udk.
UMP <=> Uridine. dCTP + Uridine <=> dCDP + UMP (R02327). Catalysed by uridine kinase: NQ535_17665, udk.
UMP <=> Uridine. dUTP + Uridine <=> dUDP + UMP (R02332). Catalysed by uridine kinase: NQ535_17665, udk.
Thiamin diphosphate <=> Thiamin monophosphate. Thiamin diphosphate + H2O <=> Thiamin monophosphate + Orthophosphate (R00615, EC 3.6.1.-). Catalysed by ribosome biogenesis GTPase / thiamine phosphate phosphatase: rsgA.
Thiamin diphosphate <=> Thiamin triphosphate. Thiamin diphosphate + ADP <=> Thiamin triphosphate + AMP (R11319, EC 2.7.4.3). Catalysed by adenylate kinase: NQ535_24430.
3-Dehydro-scyllo-inosose <=> 5-Dehydro-L-gluconate. 3-Dehydro-scyllo-inosose + H2O <=> 5-Dehydro-L-gluconate (R11771, EC 3.7.1.-). Catalysed by 3-dehydro-scyllo-inosose hydrolase: NQ535_21480.
UDP-N-acetylmuramoyl-L-alanyl-D-glutamyl-6-carboxy-L-lysyl-D-alanyl-D-alanine <=> Undecaprenyl-diphospho-N-acetylmuramoyl-L-alanyl-D-glutamyl-meso-2,6-diaminopimeloyl-D-alanyl-D-alanine. UDP-N-acetylmuramoyl-L-alanyl-D-glutamyl-6-carboxy-L-lysyl-D-alanyl-D-alanine + di-trans,poly-cis-Undecaprenyl phosphate <=> UMP + Undecaprenyl-diphospho-N-acetylmuramoyl-L-alanyl-D-glutamyl-meso-2,6-diaminopimeloyl-D-alanyl-D-alanine (R05630, EC 2.7.8.13). Catalysed by phospho-N-acetylmuramoyl-pentapeptide-transferase: mraY (NQ535_11725).
Undecaprenyl-diphospho-N-acetylmuramoyl-L-alanyl-D-glutamyl-meso-2,6-diaminopimeloyl-D-alanyl-D-alanine <=> Undecaprenyl-diphospho-N-acetylmuramoyl-(N-acetylglucosamine)-L-alanyl-D-glutamyl-meso-2,6-diaminopimeloyl-D-alanyl-D-alanine. Undecaprenyl-diphospho-N-acetylmuramoyl-L-alanyl-D-glutamyl-meso-2,6-diaminopimeloyl-D-alanyl-D-alanine + UDP-N-acetyl-alpha-D-glucosamine <=> Undecaprenyl-diphospho-N-acetylmuramoyl-(N-acetylglucosamine)-L-alanyl-D-glutamyl-meso-2,6-diaminopimeloyl-D-alanyl-D-alanine + UDP (R05032, EC 2.4.1.227). Catalysed by UDP-N-acetylglucosamine--N-acetylmuramyl-(pentapeptide) pyrophosphoryl-undecaprenol N-acetylglucosamine transferase: NQ535_01170.
alpha,alpha'-Trehalose 6-phosphate <=> D-Glucose. H2O + alpha,alpha'-Trehalose 6-phosphate <=> D-Glucose + D-Glucose 6-phosphate (R00837, EC 3.2.1.93). Catalysed by trehalose-6-phosphate hydrolase: treC (NQ535_21410).
D-Glucarate <=> 5-Dehydro-4-deoxy-D-glucarate. D-Glucarate <=> 5-Dehydro-4-deoxy-D-glucarate + H2O (R02752, EC 4.2.1.40). Catalysed by glucarate dehydratase: gudD (NQ535_17580), NQ535_17585.
D-Glucarate <=> 2-Dehydro-3-deoxy-D-glucarate. D-Glucarate <=> 2-Dehydro-3-deoxy-D-glucarate + H2O (R08056, EC 4.2.1.40). Catalysed by glucarate dehydratase: gudD, NQ535_17585.
3-Dehydro-L-gulonate <=> (4R,5S)-4,5,6-Trihydroxy-2,3-dioxohexanoate. 3-Dehydro-L-gulonate + NAD+ <=> (4R,5S)-4,5,6-Trihydroxy-2,3-dioxohexanoate + NADH + H+ (R02637, EC 1.1.1.130). Catalysed by 3-dehydro-L-gulonate 2-dehydrogenase: yiaK (NQ535_05220), yiaK (NQ535_09435), yiaK (NQ535_23280).
3-Dehydro-L-gulonate <=> (4R,5S)-4,5,6-Trihydroxy-2,3-dioxohexanoate. 3-Dehydro-L-gulonate + NADP+ <=> (4R,5S)-4,5,6-Trihydroxy-2,3-dioxohexanoate + NADPH + H+ (R02639, EC 1.1.1.130). Catalysed by 3-dehydro-L-gulonate 2-dehydrogenase: yiaK.
L-Arabinose <=> L-Ribulose (R01761, EC 5.3.1.4). Catalysed by L-arabinose isomerase: araA (NQ535_14610).
O-Succinyl-L-homoserine <=> 2-Oxobutanoate. O-Succinyl-L-homoserine + H2O <=> 2-Oxobutanoate + Succinate + Ammonia (R00999, EC 2.5.1.48). Catalysed by cystathionine gamma-synthase: NQ535_24115.
O-Succinyl-L-homoserine <=> L-Homocysteine. O-Succinyl-L-homoserine + Hydrogen sulfide <=> L-Homocysteine + Succinate (R01288, EC 2.5.1.48). Catalysed by cystathionine gamma-synthase: NQ535_24115.
(Indol-3-yl)acetamide <=> Indole-3-acetate. (Indol-3-yl)acetamide + H2O <=> Indole-3-acetate + Ammonia (R03096, EC 3.5.1.4). Catalysed by amidase: NQ535_25340.
Nicotinate D-ribonucleotide <=> Nicotinate. Nicotinate D-ribonucleotide + Diphosphate + ADP + Orthophosphate <=> Nicotinate + 5-Phospho-alpha-D-ribose 1-diphosphate + ATP + H2O + H+ (R01724, EC 6.3.4.21). Catalysed by nicotinate phosphoribosyltransferase: NQ535_10970.
Nicotinate D-ribonucleotide <=> Deamino-NAD+. Deamino-NAD+ + H2O <=> AMP + Nicotinate D-ribonucleotide (R03004, EC 3.6.1.22). Catalysed by NAD+ diphosphatase: nudC (NQ535_10805).
Nicotinate D-ribonucleoside <=> Nicotinate. Nicotinate D-ribonucleoside + Orthophosphate <=> Nicotinate + alpha-D-Ribose 1-phosphate + H+ (R02295, EC 2.4.2.1). Catalysed by purine-nucleoside phosphorylase: NQ535_26235; purine-nucleoside phosphorylase: deoD.
NAD+ <=> Nicotinamide. NAD+ + Histone N6-acetyl-L-lysine + H2O <=> Nicotinamide + Histone-L-lysine + O-Acetyl-ADP-ribose + H+ (R10633, EC 2.3.1.286). Catalysed by NAD-dependent protein deacetylase/lipoamidase: NQ535_02840.
NAD+ <=> Nicotinamide. NAD+ + Protein N6-acetyl-L-lysine + H2O <=> Nicotinamide + Protein lysine + O-Acetyl-ADP-ribose + H+ (R10634, EC 2.3.1.286). Catalysed by NAD-dependent protein deacetylase/lipoamidase: NQ535_02840.
dGDP <=> dGTP. dGTP + Pyruvate <=> dGDP + Phosphoenolpyruvate (R01858, EC 2.7.1.40). Catalysed by pyruvate kinase: pyk.
dGDP <=> dGMP. ATP + dGMP <=> ADP + dGDP (R02090, EC 2.7.4.8). Catalysed by guanylate kinase: gmk.
dCDP <=> dCMP. ATP + dCMP <=> ADP + dCDP (R01665, EC 2.7.4.25). Catalysed by CMP/dCMP kinase: cmk.
L-Alanine <=> D-Alanine (R00401, EC 5.1.1.1). Catalysed by alanine racemase: alr (NQ535_14400).
L-Citrulline <=> L-Arginine. L-Arginine + H2O <=> L-Citrulline + Ammonia (R00552, EC 3.5.3.6). Catalysed by arginine deiminase: arcA (NQ535_02665).
4-Guanidinobutanamide <=> 4-Guanidinobutanoate. 4-Guanidinobutanamide + H2O <=> 4-Guanidinobutanoate + Ammonia (R03180, EC 3.5.1.4). Catalysed by amidase: NQ535_25340.

This pathway is Metabolic pathways - Clostridium asparagiforme.
KEGG pathway casp01100
